Fatty Acid Degradation in Hoylesella buccalis ATCC 35310
Subsystem of 679190.3 (emmamglass/bacterialvaginosis_interactions), a genome-scale metabolic model of Hoylesella buccalis ATCC 35310. It holds 5 reactions and 2 genes.
The model file names no subsystems; reactions are grouped by the subsystem or pathway that their identifiers have in BiGG, VMH, KEGG or MetaCyc, so a group may be only a fragment of its pathway.
Gene identifiers with a prefix, such as fnu:FN1424, appear to be sequence matches in KEGG and can belong to other species.

reaction | equation | compartment | EC | gene rule | PMID
Butanoyl-CoA:oxygen 2-oxidoreductase | FAD + Butyryl-CoA <=> Crotonyl-CoA + FADH2 | cytosol | 1.3.3.6, 1.3.8.1, 1.3.99.- | fnu:FN1424 or lkm:EFP84_03675 | -
Lauroyl-CoA:(acceptor) 2,3-oxidoreductase | (2E)-Dodecenoyl-CoA + FADH2 => Lauroyl-CoA + FAD | cytosol | 1.3.3.6, 1.3.99.-, 1.3.99.13 | lkm:EFP84_03675 | -
Octanoyl-CoA:oxygen 2-oxidoreductase | (2E)-Octenoyl-CoA + FADH2 => Octanoyl-CoA + FAD | cytosol | 1.3.3.6, 1.3.99.-, 1.3.99.13 | lkm:EFP84_03675 | -
Decanoyl-CoA:(acceptor) 2,3-oxidoreductase | (2E)-Decenoyl-CoA + FADH2 => Decanoyl-CoA + FAD | cytosol | 1.3.3.6, 1.3.99.-, 1.3.99.13 | lkm:EFP84_03675 | -
Palmitaldehyde:NAD+ oxidoreductase | Hexadecanal + H2O + NAD <=> NADH + 2 H+ + Palmitate | cytosol | 1.2.1.48 | - | -